# Cardiolipin Biosynthesis CL(10:0/14:1(11Z)/14:1(11Z)/22:0) (SMP0003473, PW004271)

Organism: Saccharomyces cerevisiae
Category: Metabolic

## Summary
The biosynthesis of cardiolipin (CL) begins in the endoplasmic reticulum. Glycerone phosphate interacts with an NADPH resulting in the release of NADP and glycerol 3-phosphate. Glycerol 3-phosphate reacts with glycerol-3-phosphate O-acyltransferase resulting in the release of 1-acyl-sn-glycerol 3-phosphate (lysophosphatidic acid or LysoPA). The resulting compound reacts with an acyl-CoA via lysophosphatidate acyltransferase, resulting in the release of a phosphatidic acid (PA or 1,2-diacyl-sn-glycerol 3-phosphate). Phosphatidic acid is transported to the mitochondrial outer membrane. Once in, it gets transported into the mitochondrial inner membrane. The phosphatidic acid reacts with cytidine triphosphate through a phosphatidate cytidyltransferase resulting in the release of a CDP-diacylglycerol (CDP-DG). The resulting compound reacts with a glycerol 3-phosphate through a CDP-diacylglycerol-glycerol-3-phosphate 3-phosphatidyltransferase resulting in the release of cytidine monophosphate and phosphatidylglycerophosphate (PGP). PGP reacts with phosphatidylglycerophosphatase GEP4 resulting in the release of phosphatidylglycerol (PG). PG reacts with a CDP-DG through a cardiolipin synthase resulting in the release of CL and cytidine monophosphate. Cardiolipin remodelling begins with the removal of an acyl chain to form 1-monolysocardiolipin (1-MLCL) via the lipase Cld1p. This is followed by the enzyme Taz1p transferring an acyl chain from a phospholipid (e.g. phosphatidylcholine) to reform cardiolipin.

## Steps
1. Hydrogen Ion + Glycerone phosphate + NADPH => NADP + Glycerol 3-phosphate
2. (2E)-Hexadecenoyl-CoA + Glycerol 3-phosphate => Coenzyme A + 1-palmitoylglycerol 3-phosphate; catalyst: Glycerol-3-phosphate O-acyltransferase (GPT2, SCT1)
3. Palmityl-CoA + 1-palmitoylglycerol 3-phosphate => Coenzyme A + PA(10:0/14:1(11Z)); catalyst: oleoyl-CoA: lysophosphatidate acyltransferase (LOA1, ALE1, TGL4, SLC1, TGL5)
4. Transport: PA(10:0/14:1(11Z)) [Endoplasmic Reticulum] => PA(10:0/14:1(11Z)) [Mitochondrial Outer Membrane]; transporter: ERMES COMPLEX (MMM1, MDM12, MDM10, MDM34)
5. Transport: PA(10:0/14:1(11Z)) [Mitochondrial Outer Membrane] => PA(10:0/14:1(11Z)) [Inner Membrane]; transporter: Ups1/Mdm35p heterodimer (UPS1, MDM35)
6. Cytidine triphosphate + Hydrogen Ion + PA(10:0/14:1(11Z)) => CDP-DG(10:0/14:1(11Z)) + Pyrophosphate; catalyst: Phosphatidate cytidylyltransferase (CDS1, TAM41); EC 2.7.7.41
7. CDP-DG(10:0/14:1(11Z)) + Glycerol 3-phosphate => Cytidine monophosphate + PGP(16:0/16:0) + Hydrogen Ion; catalyst: CDP-diacylglycerol--glycerol-3-phosphate 3-phosphatidyltransferase (PGS1); EC 2.7.8.5
8. Water + PGP(16:0/16:0) => PG(16:0/16:0) + Phosphate; catalyst: Phosphatidylglycerophosphatase GEP4, mitochondrial (GEP4); EC 3.1.3.27
9. PG(16:0/16:0) + CDP-DG(14:1(11Z)/22:0) => Cytidine monophosphate + Hydrogen Ion + CL(10:0/14:1(11Z)/14:1(11Z)/22:0); catalyst: Cardiolipin synthase (CMP-forming) (CRD1); EC 2.7.8.41
10. CL(10:0/14:1(11Z)/14:1(11Z)/22:0) => CL(10:0/14:1(11Z)/14:1(11Z)/22:0) (the change is not specified)
11. CL(10:0/14:1(11Z)/14:1(11Z)/22:0) => 1-MLCL(0:0/16:0/16:0/16:0); catalyst: lipase Cldp1 (CENPK1137D_3078)
12. 1-MLCL(0:0/16:0/16:0/16:0) => 2-MLCL(16:0/16:0/16:0/0:0)
13. 2-MLCL(16:0/16:0/16:0/0:0) => 2-MLCL(16:0/16:0/16:0/0:0) (the change is not specified)
14. 2-MLCL(16:0/16:0/16:0/0:0) => CL(10:0/14:1(11Z)/14:1(11Z)/22:0); catalyst: transacylase Taz1p (CENPK1137D_1833)

## Proteins
Glycerol-3-phosphate O-acyltransferase 2 (GPT2, P36148); Glycerol-3-phosphate O-acyltransferase 1 (SCT1, P32784); acyl-CoA:lyso-phospholipid acyltransferase (ALE1, Q08548); Probable 1-acyl-sn-glycerol-3-phosphate acyltransferase (SLC1, P33333); Lipase 4 (TGL4, P36165); Lysophosphatidic acid:oleoyl-CoA acyltransferase 1 (LOA1, Q06508); Lipase 5 (TGL5, Q12043); CDP-diacylglycerol--glycerol-3-phosphate 3-phosphatidyltransferase (PGS1, P25578); Phosphatidate cytidylyltransferase, mitochondrial (TAM41, P53230); Phosphatidylglycerophosphatase GEP4, mitochondrial (GEP4, P38812); Protein UPS1, mitochondrial (UPS1, Q05776); Mitochondrial distribution and morphology protein 34 (MDM34, P53083); Phosphatidate cytidylyltransferase (CDS1, P38221); Mitochondrial distribution and morphology protein 35 (MDM35, O60200); Maintenance of mitochondrial morphology protein 1 (MMM1, P41800); Mitochondrial distribution and morphology protein 10 (MDM10, P18409); Mitochondrial distribution and morphology protein 12 (MDM12, Q92328); Cardiolipin synthase (CMP-forming) (CRD1, Q07560); lipase Cldp1 (CENPK1137D_3078, N1P9W4); transacylase Taz1p (CENPK1137D_1833, N1NWI7)

## Metabolites
(2E)-Hexadecenoyl-CoA; 1-MLCL(0:0/16:0/16:0/16:0); 1-palmitoylglycerol 3-phosphate; 2-MLCL(16:0/16:0/16:0/0:0); CDP-DG(10:0/14:1(11Z)); CDP-DG(14:1(11Z)/22:0); CL(10:0/14:1(11Z)/14:1(11Z)/22:0); Coenzyme A; Cytidine monophosphate; Cytidine triphosphate; Glycerol 3-phosphate; Glycerone phosphate; Hydrogen Ion; NADP; NADPH; PA(10:0/14:1(11Z)); PG(16:0/16:0); PGP(16:0/16:0); Palmityl-CoA; Phosphate; Pyrophosphate; Water